One subsystem of AGORA2 Streptococcus pneumoniae 2009, a genome-scale metabolic model of Streptococcus pneumoniae 2009, version 2.01: 3 reactions and 2 genes.

reaction | equation | compartment | EC | gene rule | PMID
6, 7-Dihydropteridine Reductase | 6,7-dihydrobiopterin + H+ + NADH → NAD+ + 5,6,7,8-tetrahydrobiopterin | cytosol | 1.5.1.34 | D058_RS17210 | -
GTP Cyclohydrolase I | GTP + H2O → 7,8-dihydroneopterin 3-triphosphate(4-) + Formate + H+ | cytosol | 3.5.4.16 | 1239791.3.41_1.peg | -
NADPH:6, 7-Dihydropteridine Oxidoreductase Ec:1.5.1.34 | 6,7-dihydrobiopterin + H+ + NADPH → NADP+ + 5,6,7,8-tetrahydrobiopterin | cytosol | - | D058_RS17210 | -

Genes: D058_RS17210, 1239791.3.41_1.peg

Subsystem: Tetrahydrobiopterin metabolism